One subsystem of Path2Models BMID000000142063, a genome-scale metabolic model of Campylobacter jejuni subsp. jejuni PT14: 3 reactions and 1 gene.
The model assigns no subsystems; reactions are grouped by the KEGG pathway of their KEGG reaction, so a group may be only a fragment of its pathway. Arrows are two-way because the pipeline did not curate directions.

- 3-methyl-2-oxobutanoate + L-glutamate <=> L-valine zwitterion + 2-oxoglutarate in the intracellular. L-Valine:2-oxoglutarate aminotransferase (EC 2.6.1.42, 2.6.1.6), encoded by A911_01300.
- 2-oxoglutarate + L-isoleucine zwitterion <=> (S)-3-methyl-2-oxovalerate + L-glutamate in the intracellular. L-Isoleucine:2-oxoglutarate aminotransferase (EC 2.6.1.42, 2.6.1.67), encoded by A911_01300.
- 4-methyl-2-oxopentanoate + L-glutamate <=> L-leucine zwitterion + 2-oxoglutarate in the intracellular. L-Leucine:2-oxoglutarate aminotransferase (EC 2.6.1.42, 2.6.1.6, 2.6.1.67), encoded by A911_01300.

Subsystem: Glucosinolate biosynthesis